bc1001 (lanl/metconsin): Fatty Acid Degradation
Organism: an organism or community that the file does not name
9 reactions and 5 genes.
The model file names no subsystems; reactions are grouped by the subsystem or pathway that their identifiers have in BiGG, VMH, KEGG or MetaCyc, so a group may be only a fragment of its pathway.

- FAD + H+ + Octanoyl-CoA <-> FADH2 + (2E)-Octenoyl-CoA in the cytosol. Octanoyl-CoA:oxygen 2-oxidoreductase (EC 1.3.3.6, 1.3.99.13, 1.3.99.-, 1.3.99.3), encoded by ONEIEJOD_02476 and ONEIEJOD_01588 and ONEIEJOD_02064 and ONEIEJOD_02480 and ONEIEJOD_02694.
- FAD + H+ + Lauroyl-CoA <-> FADH2 + (2E)-Dodecenoyl-CoA in the cytosol. Lauroyl-CoA:(acceptor) 2,3-oxidoreductase (EC 1.3.3.6, 1.3.99.13, 1.3.99.-, 1.3.99.3), encoded by ONEIEJOD_02476 and ONEIEJOD_01588 and ONEIEJOD_02064 and ONEIEJOD_02480 and ONEIEJOD_02694.
- FAD + H+ + Decanoyl-CoA <-> FADH2 + (2E)-Decenoyl-CoA in the cytosol. Decanoyl-CoA:(acceptor) 2,3-oxidoreductase (EC 1.3.3.6, 1.3.99.13, 1.3.99.-, 1.3.99.3), encoded by ONEIEJOD_02476 and ONEIEJOD_01588 and ONEIEJOD_02064 and ONEIEJOD_02480 and ONEIEJOD_02694.
- FAD + H+ + Glutaryl-CoA -> CO2 + Crotonyl-CoA + FADH2 in the cytosol. Glutaryl-CoA:(acceptor) 2,3-oxidoreductase (decarboxylating) (EC 1.3.99.7), encoded by ONEIEJOD_02476 and ONEIEJOD_01588 and ONEIEJOD_02064 and ONEIEJOD_02480 and ONEIEJOD_02694.
- Crotonyl-CoA + FADH2 -> FAD + H+ + Butyryl-CoA in the cytosol. Butanoyl-CoA:oxygen 2-oxidoreductase (EC 1.3.3.6, 1.3.99.3, 1.3.99.2, 1.3.8.1, 1.3.99.-), encoded by ONEIEJOD_02476 and ONEIEJOD_01588 and ONEIEJOD_02064 and ONEIEJOD_02480 and ONEIEJOD_02694.
- FAD + H+ + Myristoyl-CoA <-> FADH2 + (2E)-Tetradecenoyl-CoA in the cytosol. Tetradecanoyl-CoA:(acceptor) 2,3-oxidoreductase (EC 1.3.3.6, 1.3.99.13, 1.3.99.-, 1.3.99.3), encoded by ONEIEJOD_02476 and ONEIEJOD_01588 and ONEIEJOD_02064 and ONEIEJOD_02480 and ONEIEJOD_02694.
- FAD + H+ + Palmitoyl-CoA <-> FADH2 + (2E)-Hexadecenoyl-CoA in the cytosol. Palmitoyl-CoA:oxygen 2-oxidoreductase (EC 1.3.3.6, 1.3.99.3, 1.3.99.13, 1.3.99.-, 1.3.8.9), encoded by ONEIEJOD_02476 and ONEIEJOD_01588 and ONEIEJOD_02064 and ONEIEJOD_02480 and ONEIEJOD_02694.
- FAD + H+ + Hexanoyl-CoA <-> FADH2 + (2E)-Hexenoyl-CoA in the cytosol. Hexanoyl-CoA:(acceptor) 2,3-oxidoreductase (EC 1.3.3.6, 1.3.99.3, 1.3.8.1, 1.3.99.13, 1.3.99.-), encoded by ONEIEJOD_02476 and ONEIEJOD_01588 and ONEIEJOD_02064 and ONEIEJOD_02480 and ONEIEJOD_02694.
- 2 Acetyl-CoA -> CoA + Acetoacetyl-CoA in the cytosol. Acetyl-CoA:acetyl-CoA C-acetyltransferase (EC 2.3.1.9), no gene assigned.